A KEGG organism pathway
Organism: Moraxella canis (Prokaryotes > Bacteria > other Gammaproteobacteria > Moraxella)
Derived from the reference map by orthology, which does not show that the pathway is active here.
Only part of this genome's gene assignments is listed here. (part 3 of 4)

Reaction sequence 45 (genes listed for only part of it)
4) 3-Hydroxyglutaryl-[acp] methyl ester <=> Enoylglutaryl-[acp] methyl ester. 3-Hydroxyglutaryl-[acp] methyl ester <=> Enoylglutaryl-[acp] methyl ester + H2O (R10117, EC 4.2.1.59). Catalysed by 3-hydroxyacyl-[acyl-carrier-protein] dehydratase: fabZ.
5) Enoylglutaryl-[acp] methyl ester <=> Glutaryl-[acp] methyl ester. Reaction R10118.
6) Glutaryl-[acp] methyl ester <=> 3-Ketopimeloyl-[acp] methyl ester. Glutaryl-[acp] methyl ester + Malonyl-[acyl-carrier protein] <=> 3-Ketopimeloyl-[acp] methyl ester + CO2 + Acyl-carrier protein (R10119, EC 2.3.1.179). Catalysed by 3-oxoacyl-[acyl-carrier-protein] synthase II: fabF.
7) 3-Ketopimeloyl-[acp] methyl ester <=> 3-Hydroxypimeloyl-[acp] methyl ester. 3-Ketopimeloyl-[acp] methyl ester + NADPH + H+ <=> 3-Hydroxypimeloyl-[acp] methyl ester + NADP+ (R10120, EC 1.1.1.100). Catalysed by 3-oxoacyl-[acyl-carrier protein] reductase: U0021_07385.
8) 3-Hydroxypimeloyl-[acp] methyl ester <=> Enoylpimeloyl-[acp] methyl ester. 3-Hydroxypimeloyl-[acp] methyl ester <=> Enoylpimeloyl-[acp] methyl ester + H2O (R10121, EC 4.2.1.59). Catalysed by 3-hydroxyacyl-[acyl-carrier-protein] dehydratase: fabZ.
9) Enoylpimeloyl-[acp] methyl ester <=> Pimeloyl-[acyl-carrier protein] methyl ester. Reaction R10122.
10) Pimeloyl-[acyl-carrier protein] methyl ester <=> Pimeloyl-[acyl-carrier protein]. Reaction R09725.

Reaction sequence 46 (genes listed for only part of it)
1) UDP-N-acetyl-alpha-D-glucosamine <=> UDP-3-O-(3-hydroxytetradecanoyl)-N-acetylglucosamine. (3R)-3-Hydroxytetradecanoyl-[acyl-carrier protein] + UDP-N-acetyl-alpha-D-glucosamine <=> Acyl-carrier protein + UDP-3-O-(3-hydroxytetradecanoyl)-N-acetylglucosamine (R04567, EC 2.3.1.129). Catalysed by UDP-N-acetylglucosamine acyltransferase: lpxA (U0021_07855).
2) UDP-3-O-(3-hydroxytetradecanoyl)-N-acetylglucosamine <=> UDP-3-O-(3-hydroxytetradecanoyl)-D-glucosamine. UDP-3-O-(3-hydroxytetradecanoyl)-N-acetylglucosamine + H2O <=> UDP-3-O-(3-hydroxytetradecanoyl)-D-glucosamine + Acetate (R04587, EC 3.5.1.108). Catalysed by UDP-3-O-[3-hydroxymyristoyl] N-acetylglucosamine deacetylase: lpxC (U0021_07220).
3) UDP-3-O-(3-hydroxytetradecanoyl)-D-glucosamine <=> UDP-2,3-bis(3-hydroxytetradecanoyl)glucosamine. UDP-3-O-(3-hydroxytetradecanoyl)-D-glucosamine + (3R)-3-Hydroxytetradecanoyl-[acyl-carrier protein] <=> UDP-2,3-bis(3-hydroxytetradecanoyl)glucosamine + Acyl-carrier protein (R04550, EC 2.3.1.191). Catalysed by UDP-3-O-[3-hydroxymyristoyl] glucosamine N-acyltransferase: lpxD (U0021_07845).
4) UDP-2,3-bis(3-hydroxytetradecanoyl)glucosamine <=> Lipid X. Reaction R04549.
5) UDP-2,3-bis(3-hydroxytetradecanoyl)glucosamine + Lipid X <=> Lipid A disaccharide. UDP-2,3-bis(3-hydroxytetradecanoyl)glucosamine + Lipid X <=> UDP + Lipid A disaccharide (R04606, EC 2.4.1.182). Catalysed by lipid-A-disaccharide synthase: lpxB (U0021_01275).
6) Lipid A disaccharide <=> 2,3,2'3'-Tetrakis(3-hydroxytetradecanoyl)-D-glucosaminyl-1,6-beta-D-glucosamine 1,4'-bisphosphate. ATP + Lipid A disaccharide <=> ADP + 2,3,2'3'-Tetrakis(3-hydroxytetradecanoyl)-D-glucosaminyl-1,6-beta-D-glucosamine 1,4'-bisphosphate (R04657, EC 2.7.1.130). Catalysed by tetraacyldisaccharide 4'-kinase: lpxK (U0021_09500).
7) 2,3,2'3'-Tetrakis(3-hydroxytetradecanoyl)-D-glucosaminyl-1,6-beta-D-glucosamine 1,4'-bisphosphate <=> 3-Deoxy-D-manno-octulosonyl-lipid IV(A). Reaction R04658.
8) 3-Deoxy-D-manno-octulosonyl-lipid IV(A) <=> KDO2-lipid IVA. Reaction R05074.
9) KDO2-lipid IVA <=> Lauroyl-KDO2-lipid IV(A). Reaction R05146.
10) Lauroyl-KDO2-lipid IV(A) <=> KDO2-lipid A. Reaction R05075.

Reaction sequence 47 (genes listed for only part of it)
1) L-Aspartate <=> 4-Phospho-L-aspartate. Reaction R00480.
2) 4-Phospho-L-aspartate <=> L-Aspartate 4-semialdehyde. Reaction R02291 (asd), as in step 2 of reaction sequence 8.
3) L-Aspartate 4-semialdehyde <=> L-Homoserine. L-Homoserine + NAD+ <=> L-Aspartate 4-semialdehyde + NADH + H+ (R01773, EC 1.1.1.3). Catalysed by homoserine dehydrogenase: U0021_07520. Alternatively: L-Homoserine + NADP+ <=> L-Aspartate 4-semialdehyde + NADPH + H+ (R01775, EC 1.1.1.3). Catalysed by homoserine dehydrogenase: U0021_07520.
4) L-Homoserine <=> O-Succinyl-L-homoserine. Reaction R01777.
5) O-Succinyl-L-homoserine <=> L-Cystathionine. Reaction R03260.
6) From the product of step 3: L-Homoserine <=> O-Phospho-L-homoserine. ATP + L-Homoserine <=> ADP + O-Phospho-L-homoserine (R01771, EC 2.7.1.39). Catalysed by homoserine kinase type II: U0021_04290.
7) O-Phospho-L-homoserine <=> L-Cystathionine. Reaction R13363.
8) L-Cystathionine <=> L-Homocysteine. Reaction R01286.
9) L-Homocysteine <=> L-Methionine. 5-Methyltetrahydrofolate + L-Homocysteine <=> Tetrahydrofolate + L-Methionine (R00946, EC 2.1.1.13). Catalysed by 5-methyltetrahydrofolate--homocysteine methyltransferase: metH (U0021_01675).

Reaction sequence 48 (genes listed for only part of it)
1) D-Erythrose 4-phosphate <=> 4-Phospho-D-erythronate. Reaction R01825.
2) 4-Phospho-D-erythronate <=> 2-Oxo-3-hydroxy-4-phosphobutanoate. Reaction R04210.
3) 2-Oxo-3-hydroxy-4-phosphobutanoate <=> O-Phospho-4-hydroxy-L-threonine. O-Phospho-4-hydroxy-L-threonine + 2-Oxoglutarate <=> 2-Oxo-3-hydroxy-4-phosphobutanoate + L-Glutamate (R05085, EC 2.6.1.52). Catalysed by phosphoserine aminotransferase: serC.
4) O-Phospho-4-hydroxy-L-threonine <=> 2-Amino-3-oxo-4-phosphonooxybutyrate. O-Phospho-4-hydroxy-L-threonine + NAD+ <=> 2-Amino-3-oxo-4-phosphonooxybutyrate + NADH + H+ (R05681, EC 1.1.1.262). Catalysed by 4-hydroxythreonine-4-phosphate dehydrogenase: pdxA (U0021_00630).
5) 2-Amino-3-oxo-4-phosphonooxybutyrate <=> 3-Amino-2-oxopropyl phosphate. 2-Amino-3-oxo-4-phosphonooxybutyrate <=> 3-Amino-2-oxopropyl phosphate + CO2 (R07406, EC 1.1.1.262). Catalysed by 4-hydroxythreonine-4-phosphate dehydrogenase: pdxA.
6) 3-Amino-2-oxopropyl phosphate <=> Pyridoxine phosphate. 3-Amino-2-oxopropyl phosphate + 1-Deoxy-D-xylulose 5-phosphate <=> Pyridoxine phosphate + Orthophosphate + 2 H2O (R05838, EC 2.6.99.2). Catalysed by pyridoxine 5-phosphate synthase: pdxJ (U0021_03860).
7) Pyridoxine phosphate <=> Pyridoxal phosphate. Pyridoxine phosphate + Oxygen <=> Hydrogen peroxide + Pyridoxal phosphate (R00278, EC 1.4.3.5). Catalysed by pyridoxamine 5'-phosphate oxidase: pdxH (U0021_08590).

Reaction sequence 49 (genes listed for only part of it)
1) Ammonia <=> L-Glutamine. ATP + L-Glutamate + Ammonia <=> ADP + Orthophosphate + L-Glutamine (R00253, EC 6.3.1.2). Catalysed by glutamine synthetase: glnA (U0021_00880).
2) L-Glutamine <=> Carbamoyl phosphate. 2 ATP + L-Glutamine + HCO3- + H2O <=> 2 ADP + Orthophosphate + L-Glutamate + Carbamoyl phosphate (R00575, EC 6.3.5.5). Catalysed by carbamoyl-phosphate synthase large subunit: carB (U0021_01070); carbamoyl-phosphate synthase small subunit: carA (U0021_01075).
3) Carbamoyl phosphate <=> L-Citrulline. Reaction R01398 (argF), as in step 1 of reaction sequence 31.
4) L-Citrulline <=> N-(L-Arginino)succinate. Reaction R01954 (argG), as in step 2 of reaction sequence 31.
5) N-(L-Arginino)succinate <=> L-Arginine. Reaction R01086 (argH), as in step 3 of reaction sequence 31.
6) L-Arginine <=> CO2 + Ammonia. Reaction R13308.

Reaction sequence 50 (genes listed for only part of it)
1) L-Aspartate <=> Iminoaspartate. L-Aspartate + Oxygen <=> Iminoaspartate + Hydrogen peroxide (R00481, EC 1.4.3.16). Catalysed by L-aspartate oxidase: nadB (U0021_09385).
2) Iminoaspartate <=> Quinolinate. Quinolinate + 2 H2O + Orthophosphate <=> Iminoaspartate + Glycerone phosphate (R04292, EC 2.5.1.72). Catalysed by quinolinate synthase: nadA (U0021_09380).
3) Quinolinate <=> Nicotinate D-ribonucleotide. Nicotinate D-ribonucleotide + Diphosphate + CO2 <=> Quinolinate + 5-Phospho-alpha-D-ribose 1-diphosphate (R03348, EC 2.4.2.19). Catalysed by nicotinate-nucleotide pyrophosphorylase (carboxylating): nadC (U0021_09370).
4) Nicotinate D-ribonucleotide <=> Deamino-NAD+. ATP + Nicotinate D-ribonucleotide <=> Diphosphate + Deamino-NAD+ (R03005, EC 2.7.7.1, 2.7.7.18). Catalysed by nicotinate-nucleotide adenylyltransferase: nadD (U0021_05720); HTH-type transcriptional regulator, transcriptional repressor of NAD biosynthesis genes: nadR (U0021_03620); bifunctional NMN adenylyltransferase/nudix hydrolase: U0021_03675.
5) Deamino-NAD+ <=> NAD+. Reaction R00189 or R00257.

Reaction sequence 51 (genes listed for only part of it)
1) L-Valine <=> 3-Methyl-2-oxobutanoic acid. Reaction R01214 (U0021_01125), as in step 5 of reaction sequence 2.
2) 3-Methyl-2-oxobutanoic acid <=> 2-Dehydropantoate. 5,10-Methylenetetrahydrofolate + 3-Methyl-2-oxobutanoic acid + H2O <=> Tetrahydrofolate + 2-Dehydropantoate (R01226, EC 2.1.2.11). Catalysed by 3-methyl-2-oxobutanoate hydroxymethyltransferase: panB (U0021_04525).
3) 2-Dehydropantoate <=> (R)-Pantoate. Reaction R02472.
4) New starting compound: L-Aspartate <=> beta-Alanine. L-Aspartate <=> beta-Alanine + CO2 (R00489, EC 4.1.1.11). Catalysed by aspartate 1-decarboxylase: panD (U0021_09685).
5) (R)-Pantoate + beta-Alanine <=> Pantothenate. ATP + (R)-Pantoate + beta-Alanine <=> AMP + Diphosphate + Pantothenate (R02473, EC 6.3.2.1). Catalysed by pantoate--beta-alanine ligase: panC (U0021_04520).

Reaction sequence 52
1) Chorismate <=> Prephenate. Reaction R01715 (pheA), as in step 1 of reaction sequence 26.
2) Prephenate <=> 3-(4-Hydroxyphenyl)pyruvate. Prephenate + NAD+ <=> 3-(4-Hydroxyphenyl)pyruvate + CO2 + NADH + H+ (R01728, EC 1.3.1.12). Catalysed by cyclohexadieny/prephenate dehydrogenase / 3-phosphoshikimate 1-carboxyvinyltransferase: U0021_09865.
3) 3-(4-Hydroxyphenyl)pyruvate <=> L-Tyrosine. L-Tyrosine + 2-Oxoglutarate <=> 3-(4-Hydroxyphenyl)pyruvate + L-Glutamate (R00734, EC 2.6.1.57, 2.6.1.9). Catalysed by histidinol-phosphate aminotransferase: hisC; aromatic-amino-acid transaminase: U0021_04435.

Reaction sequence 53 (genes listed for only part of it)
1) L-Glutamate <=> 4-Aminobutanoate. Reaction R00261.
2) 4-Aminobutanoate <=> Succinate semialdehyde. 4-Aminobutanoate + 2-Oxoglutarate <=> Succinate semialdehyde + L-Glutamate (R01648, EC 2.6.1.19). Catalysed by 4-aminobutyrate aminotransferase / (S)-3-amino-2-methylpropionate transaminase / 5-aminovalerate transaminase: gabT (U0021_09350).
3) Succinate semialdehyde <=> Succinate. Succinate semialdehyde + NAD+ + H2O <=> Succinate + NADH + H+ (R00713, EC 1.2.1.16). Catalysed by succinate-semialdehyde dehydrogenase / glutarate-semialdehyde dehydrogenase: U0021_03550. Alternatively: Succinate semialdehyde + NADP+ + H2O <=> Succinate + NADPH + H+ (R00714, EC 1.2.1.16, 1.2.1.79). Catalysed by succinate-semialdehyde dehydrogenase / glutarate-semialdehyde dehydrogenase: U0021_03550.

Reaction sequence 54 (genes listed for only part of it)
1) UMP <=> UDP. ATP + UMP <=> ADP + UDP (R00158, EC 2.7.4.22). Catalysed by uridylate kinase: pyrH (U0021_07810).
2) UDP <=> UTP. ATP + UDP <=> ADP + UTP (R00156, EC 2.7.4.6). Catalysed by nucleoside-diphosphate kinase: ndk.
3) UTP <=> CTP. Reaction R00571 or R00573.
4) CTP <=> CDP. ATP + CDP <=> ADP + CTP (R00570, EC 2.7.4.6). Catalysed by nucleoside-diphosphate kinase: ndk.

Reaction sequence 55 (genes listed for only part of it)
1) Tetrahydrofolate <=> 5,10-Methylenetetrahydrofolate. 5,10-Methylenetetrahydrofolate + Glycine + H2O <=> Tetrahydrofolate + L-Serine (R00945, EC 2.1.2.1). Catalysed by glycine hydroxymethyltransferase: glyA (U0021_03570).
2) 5,10-Methylenetetrahydrofolate <=> 5,10-Methenyltetrahydrofolate. 5,10-Methylenetetrahydrofolate + NADP+ <=> 5,10-Methenyltetrahydrofolate + NADPH (R01220, EC 1.5.1.5). Catalysed by methylenetetrahydrofolate dehydrogenase (NADP+) / methenyltetrahydrofolate cyclohydrolase: folD (U0021_00695).
3) 5,10-Methenyltetrahydrofolate <=> 10-Formyltetrahydrofolate. 5,10-Methenyltetrahydrofolate + H2O <=> 10-Formyltetrahydrofolate + H+ (R01655, EC 3.5.4.9). Catalysed by methylenetetrahydrofolate dehydrogenase (NADP+) / methenyltetrahydrofolate cyclohydrolase: folD.
4) 10-Formyltetrahydrofolate <=> Tetrahydrofolate. Reaction R00943.

Reaction sequence 56 (genes listed for only part of it)
1) L-Tyrosine <=> 3-(4-Hydroxyphenyl)pyruvate. Reaction R00734 (hisC, U0021_04435), as in step 3 of reaction sequence 52.
2) 3-(4-Hydroxyphenyl)pyruvate <=> Homogentisate. 3-(4-Hydroxyphenyl)pyruvate + Oxygen <=> Homogentisate + CO2 (R02521, EC 1.13.11.27). Catalysed by 4-hydroxyphenylpyruvate dioxygenase: hppD (U0021_00500).
3) Homogentisate <=> 4-Maleylacetoacetate. Reaction R02519.
4) 4-Maleylacetoacetate <=> 4-Fumarylacetoacetate (R03181, EC 5.2.1.2). Catalysed by maleylacetoacetate isomerase: maiA (U0021_01105).
5) 4-Fumarylacetoacetate <=> Acetoacetate + Fumarate. Reaction R01364.

Reaction sequence 57 (genes listed for only part of it)
1) Pyruvate <=> (R)-2-Methylmalate. Reaction R07399.
2) (R)-2-Methylmalate <=> 2-Methylmaleate. (R)-2-Methylmalate <=> 2-Methylmaleate + H2O (R03896, EC 4.2.1.35). Catalysed by 3-isopropylmalate/(R)-2-methylmalate dehydratase large subunit: leuC; 3-isopropylmalate/(R)-2-methylmalate dehydratase small subunit: leuD.
3) 2-Methylmaleate <=> D-erythro-3-Methylmalate. 2-Methylmaleate + H2O <=> D-erythro-3-Methylmalate (R03898, EC 4.2.1.35). Catalysed by 3-isopropylmalate/(R)-2-methylmalate dehydratase large subunit: leuC; 3-isopropylmalate/(R)-2-methylmalate dehydratase small subunit: leuD.
4) D-erythro-3-Methylmalate <=> 2-Oxobutanoate. 2-Oxobutanoate + CO2 + NADH + H+ <=> D-erythro-3-Methylmalate + NAD+ (R00994, EC 1.1.1.85). Catalysed by 3-isopropylmalate dehydrogenase: leuB.

Reaction sequence 58 (genes listed for only part of it)
1) L-Methionine <=> S-Adenosyl-L-methionine. Orthophosphate + Diphosphate + S-Adenosyl-L-methionine <=> ATP + L-Methionine + H2O (R00177, EC 2.5.1.6). Catalysed by S-adenosylmethionine synthetase: metK (U0021_08285).
2) S-Adenosyl-L-methionine <=> S-Adenosyl-L-homocysteine. Reaction R04858.
3) S-Adenosyl-L-homocysteine <=> L-Homocysteine. S-Adenosyl-L-homocysteine + H2O <=> Adenosine + L-Homocysteine (R00192, EC 3.13.2.1). Catalysed by adenosylhomocysteinase: ahcY (U0021_08520).
4) L-Serine + L-Homocysteine <=> L-Cystathionine. Reaction R01290.

Further reactions
Acetyl-CoA <=> Malonyl-CoA. ATP + Acetyl-CoA + HCO3- <=> ADP + Orthophosphate + Malonyl-CoA (R00742, EC 6.4.1.2). Catalysed by acetyl-CoA carboxylase, biotin carboxylase subunit: accC (U0021_00170), accC (U0021_09615); acetyl-CoA carboxylase carboxyl transferase subunit beta: accD (U0021_02580).
3-Oxopropanoate <=> 3-Hydroxypropanoate. 3-Hydroxypropanoate + NADP+ <=> 3-Oxopropanoate + NADPH + H+ (R09289, EC 1.1.1.-). Catalysed by 3-hydroxy acid dehydrogenase / malonic semialdehyde reductase: U0021_02595.
3-Hydroxypropionyl-CoA <=> Propenoyl-CoA. 3-Hydroxypropionyl-CoA <=> Propenoyl-CoA + H2O (R03045, EC 4.2.1.17). Catalysed by 3-hydroxyacyl-CoA dehydrogenase / enoyl-CoA hydratase / 3-hydroxybutyryl-CoA epimerase / enoyl-CoA isomerase: fadB.
Malonyl-CoA + Acyl-carrier protein <=> Malonyl-[acyl-carrier protein]. Malonyl-CoA + Acyl-carrier protein <=> CoA + Malonyl-[acyl-carrier protein] (R01626, EC 2.3.1.39). Catalysed by [acyl-carrier-protein] S-malonyltransferase: fabD (U0021_03180).
2-Hydroxymuconate <=> gamma-Oxalocrotonate (R03966, EC 5.3.2.6). Catalysed by 4-oxalocrotonate tautomerase: U0021_01395.
2-Hydroxy-5-methyl-cis,cis-muconate <=> 2-Oxo-5-methyl-cis-muconate (R05389, EC 5.3.2.6). Catalysed by 4-oxalocrotonate tautomerase: U0021_01395.
3-Oxo-OPC8-CoA <=> OPC6-CoA. OPC6-CoA + Acetyl-CoA <=> CoA + 3-Oxo-OPC8-CoA (R07891, EC 2.3.1.16). Catalysed by acetyl-CoA acyltransferase: fadA.
3-Oxo-OPC6-CoA <=> OPC4-CoA. OPC4-CoA + Acetyl-CoA <=> CoA + 3-Oxo-OPC6-CoA (R07895, EC 2.3.1.16). Catalysed by acetyl-CoA acyltransferase: fadA.
3-Oxo-OPC4-CoA <=> (+)-7-Isojasmonic acid CoA. (+)-7-Isojasmonic acid CoA + Acetyl-CoA <=> CoA + 3-Oxo-OPC4-CoA (R07899, EC 2.3.1.16). Catalysed by acetyl-CoA acyltransferase: fadA.
Pyruvate <=> Phosphoenolpyruvate. ATP + Pyruvate + H2O <=> AMP + Phosphoenolpyruvate + Orthophosphate (R00199, EC 2.7.9.2). Catalysed by pyruvate, water dikinase: ppsA (U0021_00985).
2-Oxoglutarate <=> L-Glutamate. L-Glutamate + NADP+ + H2O <=> 2-Oxoglutarate + Ammonia + NADPH + H+ (R00248, EC 1.4.1.13, 1.4.1.4). Catalysed by glutamate dehydrogenase (NADP+): gdhA (U0021_07285); glutamate synthase (NADPH) large chain: gltB (U0021_08415).
D-Erythrose 4-phosphate + Glycerone phosphate <=> Sedoheptulose 1,7-bisphosphate. Sedoheptulose 1,7-bisphosphate <=> Glycerone phosphate + D-Erythrose 4-phosphate (R01829, EC 4.1.2.13). Catalysed by fructose-bisphosphate aldolase, class II: fba.
4-Methylthio-2-oxobutanoic acid <=> L-Methionine. 4-Methylthio-2-oxobutanoic acid + L-Glutamate <=> L-Methionine + 2-Oxoglutarate (R07396, EC 2.6.1.57). Catalysed by aromatic-amino-acid transaminase: U0021_04435.
5-Aminopentanoate <=> 5-Oxopentanoate. 5-Aminopentanoate + 2-Oxoglutarate <=> 5-Oxopentanoate + L-Glutamate (R02274, EC 2.6.1.48). Catalysed by 4-aminobutyrate aminotransferase / (S)-3-amino-2-methylpropionate transaminase / 5-aminovalerate transaminase: gabT.
5-Oxopentanoate <=> Glutarate. 5-Oxopentanoate + NAD+ + H2O <=> Glutarate + NADH + H+ (R02401, EC 1.2.1.20). Catalysed by succinate-semialdehyde dehydrogenase / glutarate-semialdehyde dehydrogenase: U0021_03550.
Glutaryl-CoA <=> Crotonoyl-CoA. Glutaryl-CoA + Electron-transferring flavoprotein <=> Crotonoyl-CoA + Reduced electron-transferring flavoprotein + CO2 (R02488, EC 1.3.8.6). Catalysed by glutaryl-CoA dehydrogenase: U0021_09325.
L-Lysine <=> D-Lysine (R00460, EC 5.1.1.10). Catalysed by amino-acid racemase: alr (U0021_01020).
GTP <=> 2,5-Diamino-6-(5-phospho-D-ribosylamino)pyrimidin-4(3H)-one. GTP + 4 H2O <=> Formate + 2,5-Diamino-6-(5-phospho-D-ribosylamino)pyrimidin-4(3H)-one + 2 Orthophosphate (R00425, EC 3.5.4.25). Catalysed by GTP cyclohydrolase II: ribA (U0021_02545); 3,4-dihydroxy 2-butanone 4-phosphate synthase / GTP cyclohydrolase II: ribBA (U0021_04850).
2,5-Diamino-6-(5-phospho-D-ribosylamino)pyrimidin-4(3H)-one <=> 5-Amino-6-(5'-phosphoribosylamino)uracil. 2,5-Diamino-6-(5-phospho-D-ribosylamino)pyrimidin-4(3H)-one + H2O <=> 5-Amino-6-(5'-phosphoribosylamino)uracil + Ammonia (R03459, EC 3.5.4.26). Catalysed by diaminohydroxyphosphoribosylaminopyrimidine deaminase / 5-amino-6-(5-phosphoribosylamino)uracil reductase: ribD (U0021_04890).
5-Amino-6-(5'-phosphoribosylamino)uracil <=> 5-Amino-6-(5'-phospho-D-ribitylamino)uracil. 5-Amino-6-(5'-phospho-D-ribitylamino)uracil + NADP+ <=> 5-Amino-6-(5'-phosphoribosylamino)uracil + NADPH + H+ (R03458, EC 1.1.1.193). Catalysed by diaminohydroxyphosphoribosylaminopyrimidine deaminase / 5-amino-6-(5-phosphoribosylamino)uracil reductase: ribD.
D-Ribulose 5-phosphate <=> L-3,4-Dihydroxybutan-2-one 4-phosphate. D-Ribulose 5-phosphate <=> L-3,4-Dihydroxybutan-2-one 4-phosphate + Formate (R07281, EC 4.1.99.12). Catalysed by 3,4-dihydroxy 2-butanone 4-phosphate synthase / GTP cyclohydrolase II: ribBA.
5-Amino-6-(1-D-ribitylamino)uracil + L-3,4-Dihydroxybutan-2-one 4-phosphate <=> 6,7-Dimethyl-8-(D-ribityl)lumazine. 5-Amino-6-(1-D-ribitylamino)uracil + L-3,4-Dihydroxybutan-2-one 4-phosphate <=> 6,7-Dimethyl-8-(D-ribityl)lumazine + 2 H2O + Orthophosphate (R04457, EC 2.5.1.78). Catalysed by 6,7-dimethyl-8-ribityllumazine synthase: ribE (U0021_04300).
Adenylyl-[sulfur-carrier protein] <=> Thiocarboxy-[sulfur-carrier protein]. [Enzyme]-S-sulfanylcysteine + Adenylyl-[sulfur-carrier protein] + Reduced acceptor <=> AMP + Thiocarboxy-[sulfur-carrier protein] + [Enzyme]-cysteine + Acceptor (R07461, EC 2.8.1.4). Catalysed by tRNA uracil 4-sulfurtransferase: thiI (U0021_08820).
Aminoimidazole ribotide <=> 4-Amino-2-methyl-5-(phosphooxymethyl)pyrimidine. Aminoimidazole ribotide + S-Adenosyl-L-methionine <=> 4-Amino-2-methyl-5-(phosphooxymethyl)pyrimidine + 5'-Deoxyadenosine + L-Methionine + Formate + CO (R03472, EC 4.1.99.17). Catalysed by phosphomethylpyrimidine synthase: thiC (U0021_04985).
Thiamin monophosphate <=> Thiamin diphosphate. ATP + Thiamin monophosphate <=> ADP + Thiamin diphosphate (R00617, EC 2.7.4.16). Catalysed by thiamine-monophosphate kinase: thiL (U0021_04310).
Demethylmenaquinol <=> Menaquinol. Demethylmenaquinol + S-Adenosyl-L-methionine <=> Menaquinol + S-Adenosyl-L-homocysteine (R09736, EC 2.1.1.163). Catalysed by demethylmenaquinone methyltransferase / 2-methoxy-6-polyprenyl-1,4-benzoquinol methylase: ubiE.
Adenosyl cobinamide <=> Adenosyl cobinamide phosphate. Adenosyl cobinamide + ATP <=> Adenosyl cobinamide phosphate + ADP (R05221, EC 2.7.1.156). Catalysed by adenosylcobinamide kinase / adenosylcobinamide-phosphate guanylyltransferase: cobU (U0021_06660).
Adenosyl cobinamide <=> Adenosyl cobinamide phosphate. Adenosyl cobinamide + GTP <=> Adenosyl cobinamide phosphate + GDP (R06558, EC 2.7.1.156). Catalysed by adenosylcobinamide kinase / adenosylcobinamide-phosphate guanylyltransferase: cobU.
Adenosyl cobinamide phosphate <=> Adenosine-GDP-cobinamide. Adenosyl cobinamide phosphate + GTP <=> Adenosine-GDP-cobinamide + Diphosphate (R05222, EC 2.7.7.62). Catalysed by adenosylcobinamide kinase / adenosylcobinamide-phosphate guanylyltransferase: cobU.
Dimethylbenzimidazole <=> N1-(5-Phospho-alpha-D-ribosyl)-5,6-dimethylbenzimidazole. Nicotinate D-ribonucleotide + Dimethylbenzimidazole <=> Nicotinate + N1-(5-Phospho-alpha-D-ribosyl)-5,6-dimethylbenzimidazole + H+ (R04148, EC 2.4.2.21). Catalysed by nicotinate-nucleotide--dimethylbenzimidazole phosphoribosyltransferase: cobT (U0021_06665).
Adenosine-GDP-cobinamide + alpha-Ribazole <=> Cobamide coenzyme. Cobamide coenzyme + GMP <=> Adenosine-GDP-cobinamide + alpha-Ribazole (R05223, EC 2.7.8.26). Catalysed by adenosylcobinamide-GDP ribazoletransferase: cobS (U0021_06675).
5-Carboxy-2-pentenoyl-CoA <=> (3S)-3-Hydroxyadipyl-CoA. 5-Carboxy-2-pentenoyl-CoA + H2O <=> (3S)-3-Hydroxyadipyl-CoA (R06942, EC 4.2.1.17). Catalysed by 3-hydroxyacyl-CoA dehydrogenase / enoyl-CoA hydratase / 3-hydroxybutyryl-CoA epimerase / enoyl-CoA isomerase: fadB.
(3S)-3-Hydroxyadipyl-CoA <=> 3-Oxoadipyl-CoA. (3S)-3-Hydroxyadipyl-CoA + NAD+ <=> 3-Oxoadipyl-CoA + NADH + H+ (R06941, EC 1.1.1.35). Catalysed by 3-hydroxyacyl-CoA dehydrogenase / enoyl-CoA hydratase / 3-hydroxybutyryl-CoA epimerase / enoyl-CoA isomerase: fadB.
3-Oxoadipyl-CoA <=> Succinyl-CoA. Succinyl-CoA + Acetyl-CoA <=> CoA + 3-Oxoadipyl-CoA (R00829, EC 2.3.1.16). Catalysed by acetyl-CoA acyltransferase: fadA.
Coproporphyrin III <=> Fe-coproporphyrin III. Fe-coproporphyrin III + 2 H+ <=> Coproporphyrin III + Fe2+ (R11329, EC 4.99.1.9). Catalysed by protoporphyrin/coproporphyrin ferrochelatase: hemH.
L-Leucine <=> 4-Methyl-2-oxopentanoate. L-Leucine + 2-Oxoglutarate <=> 4-Methyl-2-oxopentanoate + L-Glutamate (R01090, EC 2.6.1.42). Catalysed by branched-chain amino acid aminotransferase: U0021_01125.
Enzyme N6-(dihydrolipoyl)lysine <=> Enzyme N6-(lipoyl)lysine. Enzyme N6-(dihydrolipoyl)lysine + NAD+ <=> Enzyme N6-(lipoyl)lysine + NADH + H+ (R07618, EC 1.8.1.4). Catalysed by dihydrolipoyl dehydrogenase: lpdA.
3-Methylcrotonyl-CoA <=> 3-Methylglutaconyl-CoA. ATP + 3-Methylcrotonyl-CoA + HCO3- <=> ADP + Orthophosphate + 3-Methylglutaconyl-CoA (R04138, EC 6.4.1.4). Catalysed by 3-methylcrotonyl-CoA carboxylase alpha subunit: U0021_07590.
3-Methylglutaconyl-CoA <=> (S)-3-Hydroxy-3-methylglutaryl-CoA. (S)-3-Hydroxy-3-methylglutaryl-CoA <=> 3-Methylglutaconyl-CoA + H2O (R02085, EC 4.2.1.18). Catalysed by methylglutaconyl-CoA hydratase: U0021_07595.
D-Mannose 6-phosphate <=> D-Mannose 1-phosphate (R01818, EC 5.4.2.8). Catalysed by phosphomannomutase: U0021_04555.
Pyruvate <=> L-Alanine. L-Alanine + 2-Oxoglutarate <=> Pyruvate + L-Glutamate (R00258, EC 2.6.1.2). Catalysed by alanine-synthesizing transaminase: U0021_01085.
Anthraniloyl-CoA <=> 2-Methylquinolin-4-ol. Anthraniloyl-CoA + 2 Malonyl-CoA <=> 2-Methylquinolin-4-ol + 3 CO2 + 3 CoA (R12049, EC 2.3.1.-). Catalysed by acyl carrier protein: acpP (U0021_03170).
Indoleglycerol phosphate <=> Indole. Indoleglycerol phosphate <=> Indole + D-Glyceraldehyde 3-phosphate (R02340, EC 4.2.1.20). Catalysed by tryptophan synthase alpha chain: trpA; tryptophan synthase beta chain: trpB.
Acetyl phosphate <=> Acetyl-CoA. Acetyl-CoA + Orthophosphate <=> CoA + Acetyl phosphate (R00230, EC 2.3.1.8). Catalysed by phosphate acetyltransferase: pta (U0021_02915).
D-Glucose 1-phosphate <=> UDP-glucose. UTP + D-Glucose 1-phosphate <=> Diphosphate + UDP-glucose (R00289, EC 2.7.7.9). Catalysed by UTP--glucose-1-phosphate uridylyltransferase: U0021_04355.
5,10-Methylenetetrahydrofolate <=> 5-Methyltetrahydrofolate. 5-Methyltetrahydrofolate + NAD+ <=> 5,10-Methylenetetrahydrofolate + NADH + H+ (R07168, EC 1.5.1.54). Catalysed by methylenetetrahydrofolate reductase (NADH): metF (U0021_08510).
Thiamin monophosphate <=> Thiamine. Thiamin monophosphate + H2O <=> Thiamine + Orthophosphate (R02135, EC 3.1.3.100). Catalysed by ribosome biogenesis GTPase / thiamine phosphate phosphatase: rsgA (U0021_01760).
2-trans,6-trans-Farnesal <=> Farnesoic acid. 2-trans,6-trans-Farnesal + NAD+ + H2O <=> Farnesoic acid + NADH + H+ (R08146, EC 1.2.1.3). Catalysed by aldehyde dehydrogenase (NAD+): U0021_09125.
N-Carbamoyl-L-aspartate <=> (S)-Dihydroorotate. (S)-Dihydroorotate + H2O <=> N-Carbamoyl-L-aspartate (R01993, EC 3.5.2.3). Catalysed by dihydroorotase: U0021_07085.
Orotate + 5-Phospho-alpha-D-ribose 1-diphosphate <=> Orotidine 5'-phosphate. Orotidine 5'-phosphate + Diphosphate <=> Orotate + 5-Phospho-alpha-D-ribose 1-diphosphate (R01870, EC 2.4.2.10). Catalysed by orotate phosphoribosyltransferase: pyrE (U0021_06380).
Orotidine 5'-phosphate <=> UMP. Orotidine 5'-phosphate <=> UMP + CO2 (R00965, EC 4.1.1.23). Catalysed by orotidine-5'-phosphate decarboxylase: pyrF (U0021_09770).
L-Threonine <=> 2-Oxobutanoate. L-Threonine <=> 2-Oxobutanoate + Ammonia (R00996, EC 4.3.1.19). Catalysed by threonine dehydratase: ilvA (U0021_08760).
O-Phospho-L-homoserine <=> L-Threonine. O-Phospho-L-homoserine + H2O <=> L-Threonine + Orthophosphate (R01466, EC 4.2.3.1). Catalysed by threonine synthase: thrC (U0021_04870).
Nitrate <=> Nitrite. Nitrite + Acceptor + H2O <=> Nitrate + Reduced acceptor (R00798, EC 1.7.99.-). Catalysed by nitrate reductase / nitrite oxidoreductase, beta subunit: narH (U0021_09215); nitrate reductase gamma subunit: narI (U0021_09225).
GTP <=> (8S)-3',8-Cyclo-7,8-dihydroguanosine 5'-triphosphate. GTP + S-Adenosyl-L-methionine + Reduced acceptor <=> (8S)-3',8-Cyclo-7,8-dihydroguanosine 5'-triphosphate + 5'-Deoxyadenosine + L-Methionine + Acceptor (R09394, EC 4.1.99.22). Catalysed by GTP 3',8-cyclase: moaA (U0021_09285).
(8S)-3',8-Cyclo-7,8-dihydroguanosine 5'-triphosphate <=> Precursor Z. (8S)-3',8-Cyclo-7,8-dihydroguanosine 5'-triphosphate + H2O <=> Precursor Z + Diphosphate (R11372, EC 4.6.1.17). Catalysed by cyclic pyranopterin monophosphate synthase: moaC (U0021_09265).
Molybdopterin <=> Adenylated molybdopterin. ATP + Molybdopterin <=> Diphosphate + Adenylated molybdopterin (R09726, EC 2.7.7.75). Catalysed by molybdopterin adenylyltransferase: moaB (U0021_09275).
L-Serine <=> Pyruvate. L-Serine <=> Pyruvate + Ammonia (R00220, EC 4.3.1.19). Catalysed by threonine dehydratase: ilvA.
3-Aminopropanal <=> beta-Alanine. 3-Aminopropanal + NAD+ + H2O <=> beta-Alanine + NADH + H+ (R00904, EC 1.2.1.3). Catalysed by aldehyde dehydrogenase (NAD+): U0021_09125.
8-Amino-7-(carboxyamino)nonanoate <=> Dethiobiotin. 8-Amino-7-(carboxyamino)nonanoate + ATP <=> Dethiobiotin + ADP + Orthophosphate (R12934, EC 6.3.3.3). Catalysed by dethiobiotin synthetase: bioD.
N4-Acetylaminobutanal <=> 4-Acetamidobutanoate. N4-Acetylaminobutanal + NAD+ + H2O <=> 4-Acetamidobutanoate + NADH + H+ (R05050, EC 1.2.1.3). Catalysed by aldehyde dehydrogenase (NAD+): U0021_09125.
Sulfate <=> Adenylyl sulfate. ATP + Sulfate <=> Diphosphate + Adenylyl sulfate (R00529, EC 2.7.7.4). Catalysed by sulfate adenylyltransferase subunit 2: cysD (U0021_05420).
UDP-alpha-D-galactose <=> UDP-glucose. UDP-glucose <=> UDP-alpha-D-galactose (R00291, EC 5.1.3.2). Catalysed by UDP-glucose 4-epimerase: galE (U0021_04340).
sn-Glycerol 3-phosphate <=> 1-Acyl-sn-glycerol 3-phosphate. sn-Glycerol 3-phosphate + Acyl-CoA <=> 1-Acyl-sn-glycerol 3-phosphate + CoA (R00851, EC 2.3.1.15). Catalysed by glycerol-3-phosphate O-acyltransferase: plsB (U0021_04395).
2,5-Dioxopentanoate <=> 2-Oxoglutarate. 2,5-Dioxopentanoate + NADP+ + H2O <=> 2-Oxoglutarate + NADPH + H+ (R00264, EC 1.2.1.3). Catalysed by aldehyde dehydrogenase (NAD+): U0021_09125.
(S)-1-Pyrroline-5-carboxylate <=> L-Proline. L-Proline + NAD+ <=> (S)-1-Pyrroline-5-carboxylate + NADH + H+ (R01248, EC 1.5.1.2). Catalysed by pyrroline-5-carboxylate reductase: proC.
N-Acetylmuramic acid 6-phosphate <=> N-Acetylmuramate. N-Acetylmuramic acid 6-phosphate + H2O <=> N-Acetylmuramate + Orthophosphate (R11785, EC 3.1.3.105). Catalysed by N-acetyl-D-muramate 6-phosphate phosphatase: gph (U0021_04460).
L-Ornithine <=> D-Ornithine (R00672, EC 5.1.1.10). Catalysed by amino-acid racemase: alr.
L-Arogenate <=> L-Phenylalanine. L-Arogenate <=> L-Phenylalanine + H2O + CO2 (R00691, EC 4.2.1.51). Catalysed by chorismate mutase / prephenate dehydratase: pheA.
L-Ornithine <=> Putrescine. L-Ornithine <=> Putrescine + CO2 (R00670, EC 4.1.1.17). Catalysed by ornithine decarboxylase: U0021_04965.
Nitrate <=> Nitrite. Nitrate + Hydroquinone <=> Nitrite + Quinone + H2O (R09497, EC 1.7.5.1). Catalysed by nitrate reductase / nitrite oxidoreductase, beta subunit: narH; nitrate reductase gamma subunit: narI.
UDP-N-acetyl-alpha-D-glucosamine <=> UDP-N-acetyl-D-mannosamine (R00420, EC 5.1.3.14). Catalysed by UDP-N-acetylglucosamine 2-epimerase (non-hydrolysing): wecB (U0021_04390).
Hexadecanoic acid <=> Palmitoyl-CoA. ATP + Hexadecanoic acid + CoA <=> AMP + Palmitoyl-CoA + Diphosphate (R01280, EC 6.2.1.3). Catalysed by long-chain-fatty-acid---CoA ligase: U0021_02425.
Ubiquinone + NADH + H+ => Ubiquinol + NAD+. Ubiquinone + NADH + H+ + 4 H+ <=> Ubiquinol + NAD+ + 4 H+ (R11945, EC 7.1.1.2). Catalysed by NADH-quinone oxidoreductase subunit A: ndhC (U0021_08610); NADH-quinone oxidoreductase subunit E: nuoE (U0021_08630); NADH-quinone oxidoreductase subunit F: nuoF (U0021_08635); NADH-quinone oxidoreductase subunit G: nuoG (U0021_08640); NADH-quinone oxidoreductase subunit H: nuoH (U0021_08645); NADH-quinone oxidoreductase subunit I: nuoI (U0021_08650); NADH-quinone oxidoreductase subunit J: nuoJ (U0021_08655); NADH-quinone oxidoreductase subunit K: nuoK (U0021_08660); NADH-quinone oxidoreductase subunit L: nuoL (U0021_08665); NADH-quinone oxidoreductase subunit M: nuoM (U0021_08670).
2-Oxoadipate <=> Glutaryl-CoA. 2-Oxoadipate + CoA + NAD+ <=> Glutaryl-CoA + CO2 + NADH + H+ (R01933, EC 1.2.1.-). Catalysed by dihydrolipoyl dehydrogenase: lpdA; 2-oxoglutarate dehydrogenase E2 component (dihydrolipoamide succinyltransferase): odhB (U0021_05330).
Malonyl-[acyl-carrier protein] + Hexadecanoyl-[acp] <=> 3-Oxostearoyl-[acp]. Hexadecanoyl-[acp] + Malonyl-[acyl-carrier protein] <=> 3-Oxostearoyl-[acp] + Acyl-carrier protein + CO2 (R07762, EC 2.3.1.179). Catalysed by 3-oxoacyl-[acyl-carrier-protein] synthase II: fabF.
3-Oxostearoyl-[acp] <=> (3R)-3-Hydroxyoctadecanoyl-[acyl-carrier protein]. 3-Oxostearoyl-[acp] + NADPH + H+ <=> (3R)-3-Hydroxyoctadecanoyl-[acyl-carrier protein] + NADP+ (R07763, EC 1.1.1.100). Catalysed by 3-oxoacyl-[acyl-carrier protein] reductase: U0021_07385.
(3R)-3-Hydroxyoctadecanoyl-[acyl-carrier protein] <=> (2E)-Octadecenoyl-[acp]. (3R)-3-Hydroxyoctadecanoyl-[acyl-carrier protein] <=> (2E)-Octadecenoyl-[acp] + H2O (R07764, EC 2.3.1.-, 4.2.1.-). Catalysed by 3-hydroxyacyl-[acyl-carrier-protein] dehydratase: fabZ.
Retinol <=> Retinal. Retinol + NAD+ <=> Retinal + NADH + H+ (R02124, EC 1.1.1.1). Catalysed by S-(hydroxymethyl)glutathione dehydrogenase / alcohol dehydrogenase: U0021_07300.
Pantetheine 4'-phosphate <=> Dephospho-CoA. Dephospho-CoA + H2O <=> Pantetheine 4'-phosphate + AMP (R03036, EC 3.6.1.9). Catalysed by nucleoside triphosphate diphosphatase: mazG (U0021_04545).
(S)-3-Hydroxybutanoyl-CoA <=> (R)-3-Hydroxybutanoyl-CoA (R03276, EC 5.1.2.3). Catalysed by 3-hydroxyacyl-CoA dehydrogenase / enoyl-CoA hydratase / 3-hydroxybutyryl-CoA epimerase / enoyl-CoA isomerase: fadB.
3-Oxopropanoate <=> beta-Alanine. beta-Alanine + 2-Oxoglutarate <=> 3-Oxopropanoate + L-Glutamate (R00908, EC 2.6.1.19). Catalysed by 4-aminobutyrate aminotransferase / (S)-3-amino-2-methylpropionate transaminase / 5-aminovalerate transaminase: gabT.
Propanoyl-CoA <=> Propanoyl phosphate. Propanoyl-CoA + Orthophosphate <=> Propanoyl phosphate + CoA (R00921, EC 2.3.1.8). Catalysed by phosphate acetyltransferase: pta.
Propanoyl-CoA <=> 2-Methylacetoacetyl-CoA. Propanoyl-CoA + Acetyl-CoA <=> CoA + 2-Methylacetoacetyl-CoA (R00927, EC 2.3.1.16). Catalysed by acetyl-CoA acyltransferase: fadA.

This pathway is Metabolic pathways - Moraxella canis.
KEGG pathway mcah01100
